One subsystem of KBase model GCF_000007145.1, a genome-scale metabolic model of Xanthomonas campestris pv. campestris str. ATCC 33913: 11 reactions and 18 genes.
The model file names no subsystems; reactions are grouped by the subsystem or pathway that their identifiers have in BiGG, VMH, KEGG or MetaCyc, so a group may be only a fragment of its pathway.

reaction | equation | compartment | EC | gene rule | PMID
isocitrate glyoxylate-lyase (succinate-forming) | Isocitrate <-> Succinate + Glyoxalate | cytosol | 4.1.3.1 | XCC0238 | -
Glycolate:NADP+ oxidoreductase | NADP + Glycolate <-> NADPH + Glyoxalate + H+ | cytosol | 1.1.1.26, 1.1.1.79 | XCC2550 | -
Glycolate:NAD+ oxidoreductase | NAD + Glycolate <-> NADH + Glyoxalate + H+ | cytosol | 1.1.1.26, 1.1.1.29, 1.1.99.14 | XCC2550 | -
aldehyde dehydrogenase (glyoxylate, NAD) | H2O + NAD + Glyoxalate <-> NADH + 2 H+ + Oxalate | cytosol | - | XCC0808 and XCC0101 and XCC0809 | -
4-hydroxy-2-oxoglutarate glyoxylate-lyase (pyruvate-forming) | 4-Hydroxy-2-oxoglutarate <-> Pyruvate + Glyoxalate | cytosol | 4.1.3.16, 4.1.3.42 | XCC2140 | -
(R)-3-Hydroxybutanoyl-CoA:NADP+ oxidoreductase | NADP + (R)-3-Hydroxybutanoyl-CoA <-> NADPH + H+ + Acetoacetyl-CoA | cytosol | 1.1.1.36 | XCC3355 and XCC2294 | -
hydrogen-peroxide:hydrogen-peroxide oxidoreductase | 2 H2O2 -> 2 H2O + O2 | cytosol | 1.11.1.21, 1.11.1.6 | XCC1109 and XCC1205 and XCC3905 and XCC3949 | -
10-Formyltetrahydrofolate amidohydrolase | H2O + 10-Formyltetrahydrofolate -> Formate + H+ + Tetrahydrofolate | cytosol | 3.5.1.10 | XCC0310 | -
Formate:NAD+ oxidoreductase | NAD + Formate -> NADH + CO2 | cytosol | 1.17.1.9, 1.2.1.2 | XCC2354 or XCC2664 or XCC2355 | -
2-Phosphoglycolate phosphohydrolase | H2O + 2-Phosphoglycolate -> Phosphate + Glycolate | cytosol | 3.1.3.18 | XCC0584 and XCC3187 | -
glycolaldehyde:NAD+ oxidoreductase | H2O + NAD + Glycolaldehyde -> NADH + 2 H+ + Glycolate | cytosol | 1.2.1.21 | - | -

Genes: XCC0238, XCC2550, XCC3355, XCC2294, XCC0808, XCC0101, XCC0809, XCC1109, XCC1205, XCC3905, XCC3949, XCC2140, XCC0310, XCC2354, XCC2664, XCC2355, XCC0584, XCC3187

Subsystem: Glyoxylate and dicarboxylate metabolism